Cardiolipin Biosynthesis CL(20:2(11Z,14Z)/16:0/18:2(9Z,12Z)/18:1(9Z)) (SMP0220684)

Organism: Homo sapiens
Category: Metabolite Pathway / Metabolic

Description:
Cardiolipin (CL) is an important component of the inner mitochondrial membrane where it constitutes about 20% of the total lipid composition. It is essential for the optimal function of numerous enzymes that are involved in mitochondrial energy metabolism (Wikipedia). Cardiolipin biosynthesis occurs mainly in the mitochondria, but there also exists an alternative synthesis route for CDP-diacylglycerol that takes place in the endoplasmic reticulum. This second route may supplement this pathway. All membrane-localized enzymes are coloured dark green in the image. First, dihydroxyacetone phosphate (or glycerone phosphate) from glycolysis is used by the cytosolic enzyme glycerol-3-phosphate dehydrogenase [NAD(+)] to synthesize sn-glycerol 3-phosphate. Second, the mitochondrial outer membrane enzyme glycerol-3-phosphate acyltransferase esterifies an acyl-group to the sn-1 position of sn-glycerol 3-phosphate to form 1-acyl-sn-glycerol 3-phosphate (lysophosphatidic acid or LPA). Third, the enzyme 1-acyl-sn-glycerol-3-phosphate acyltransferase converts LPA into phosphatidic acid (PA or 1,2-diacyl-sn-glycerol 3-phosphate) by esterifying an acyl-group to the sn-2 position of the glycerol backbone. PA is then transferred to the inner mitochondrial membrane to continue cardiolipin synthesis. Fourth, magnesium-dependent phosphatidate cytidylyltransferase catalyzes the conversion of PA into CDP-diacylglycerol. Fifth, CDP-diacylglycerol--glycerol-3-phosphate 3-phosphatidyltransferase synthesizes phosphatidylglycerophosphate (PGP). Sixth, phosphatidylglycerophosphatase and protein-tyrosine phosphatase dephosphorylates PGP to form phosphatidylglycerol (PG). Last, cardiolipin synthase catalyzes the synthesis of cardiolipin by transferring a phosphatidyl group from a second CDP-diacylglycerol to PG. It requires a divalent metal cation cofactor.

Proteins:
Glycerol-3-phosphate dehydrogenase [NAD(+)], cytoplasmic (GPD1, P21695); 1-Acyl-sn-glycerol-3-phosphate acyltransferase epsilon (AGPAT5, Q9NUQ2); Phosphatidate cytidylyltransferase 2 (CDS2, O95674); CDP-diacylglycerol--glycerol-3-phosphate 3-phosphatidyltransferase, mitochondrial (PGS1, Q32NB8); Phosphatidylglycerophosphatase and protein-tyrosine phosphatase 1 (PTPMT1, Q8WUK0); Cardiolipin synthase (CRLS1, Q9UJA2); Glycerol-3-phosphate acyltransferase

Genes in the diagram:
GPAM

Metabolites:
CDP-DG(18:2(9Z,12Z)/18:1(9Z)); Coenzyme A; Cytidine monophosphate; Cytidine triphosphate; Dihydroxyacetone phosphate; Eicosadienoyl-CoA; Glycerol 3-phosphate; Hydrogen Ion; LysoPA(20:2(11Z,14Z)/0:0); NAD; NADH; PA(20:2(11Z,14Z)/16:0); PG(16:0/16:0); Phosphate; Pyrophosphate; Water

Reactions among these elements:
1. Dihydroxyacetone phosphate + NADH => Glycerol 3-phosphate + NAD; catalysed by Glycerol-3-phosphate dehydrogenase [NAD(+)], cytoplasmic (GPD1)
2. Eicosadienoyl-CoA + Glycerol 3-phosphate => Coenzyme A + LysoPA(20:2(11Z,14Z)/0:0); catalysed by Glycerol-3-phosphate acyltransferase (GPAM)

References:
PMID 16678169, PMID 21173190, PMID 22409430, PMID 16460752, PMID 24549054, PMID 7772607, PMID 14702039, PMID 17974005